One subsystem of Model Exported from COBRA Toolbox (hongzhonglu/yeast_GEM_multi_omics_analysis), a genome-scale metabolic model of Saccharomyces cerevisiae S288C: 15 reactions and 1 gene.

reaction | equation | compartment | EC | gene rule | PMID
H2O transport, cytoplasm-mitochondrial membrane | H2O (s_0803) <=> H2O (s_3226) | cytoplasm | - | - | -
carbon dioxide transport, cytoplasm-mitochondrial membrane | carbon dioxide (s_0456) <=> carbon dioxide (s_3129) | cytoplasm | - | - | -
palmitoleoyl-CoA transport, cytoplasm-mitochondrial membrane | palmitoleoyl-CoA(4-) (s_2877) <=> palmitoleoyl-CoA(4-) (s_3320) | cytoplasm | - | - | -
oleoyl-CoA transport, cytoplasm-mitochondrial membrane | oleoyl-CoA (s_1262) <=> oleoyl-CoA (s_3322) | cytoplasm | - | - | -
diglyceride (1-16:0, 2-16:1) transport, mitochondrial membrane-cytoplasm | diglyceride (1-16:0, 2-16:1) (s_3521) <=> diglyceride (1-16:0, 2-16:1) (s_3497) | cytoplasm | - | - | -
diglyceride (1-16:1, 2-16:1) transport, mitochondrial membrane-cytoplasm | diglyceride (1-16:1, 2-16:1) (s_3522) <=> diglyceride (1-16:1, 2-16:1) (s_3500) | cytoplasm | - | - | -
diglyceride (1-18:0, 2-16:1) transport, mitochondrial membrane-cytoplasm | diglyceride (1-18:0, 2-16:1) (s_3523) <=> diglyceride (1-18:0, 2-16:1) (s_3502) | cytoplasm | - | - | -
diglyceride (1-18:1, 2-16:1) transport, mitochondrial membrane-cytoplasm | diglyceride (1-18:1, 2-16:1) (s_3524) <=> diglyceride (1-18:1, 2-16:1) (s_3504) | cytoplasm | - | - | -
diglyceride (1-16:0, 2-18:1) transport, mitochondrial membrane-cytoplasm | diglyceride (1-16:0, 2-18:1) (s_3525) <=> diglyceride (1-16:0, 2-18:1) (s_3506) | cytoplasm | - | - | -
diglyceride (1-16:1, 2-18:1) transport, mitochondrial membrane-cytoplasm | diglyceride (1-16:1, 2-18:1) (s_3526) <=> diglyceride (1-16:1, 2-18:1) (s_3508) | cytoplasm | - | - | -
palmitate transport, mitochondrial membrane-cytoplasm | palmitate (s_3271) <=> palmitate (s_1286) | cytoplasm | - | - | -
stearate transport, mitochondrial membrane-cytoplasm | stearate (s_3277) <=> stearate (s_1449) | cytoplasm | - | - | -
coenzyme A transport, mitochondrial membrane-cytoplasm | coenzyme A (s_3321) <=> coenzyme A (s_0529) | cytoplasm | - | LEU5 | -
phosphatidylglycerol transport | phosphatidylglycerol backbone (s_3736) => phosphatidylglycerol backbone (s_3737) | cytoplasm | - | - | -
cardiolipin transport | cardiolipin backbone (s_3738) => cardiolipin backbone (s_3739) | cytoplasm | - | - | -

Subsystem: Transport [c, mm]